Lipids in an organism or community that the file does not name
Subsystem of NT5052 (franciscozorrilla/melanie_screen_GEMs), a genome-scale metabolic model of an organism or community that the file does not name. It holds 3 reactions and 5 genes.
The model file names no subsystems; reactions are grouped by the subsystem or pathway that their identifiers have in BiGG, VMH, KEGG or MetaCyc, so a group may be only a fragment of its pathway.

1. Acyl CoA dehydrogenase  decanoyl CoA, EC 1.1.1, 1.3.99.3
   NAD+ + Decanoyl CoA ⇌ Trans-Dec-2-enoyl-CoA + H+ + NADH  (cytosol)
   Genes: NZ_JADNLF010000006_1_28

2. Acyl CoA dehydrogenase  dodecanoyl CoA
   NAD+ + Dodecanoyl CoA n C120CoA ⇌ H+ + NADH + Trans Dodec 2 enoyl CoA  (cytosol)
   Genes: NZ_JADNLF010000006_1_28

3. B-ketoacyl synthetase (n-C14:0), EC 2.3.1.41
   Acetyl-CoA + 17 H+ + 6 Malonyl-CoA + 12 NADPH → 6 CO2 + 7 CoA + 5 H2O + 12 NADP+ + Tetradecanoate (n-C14:0)  (cytosol)
   Genes: (NZ_JADNLF010000002_1_3 and NZ_JADNLF010000005_1_185) or (NZ_JADNLF010000003_1_102 and NZ_JADNLF010000005_1_185 and NZ_JADNLF010000016_1_9) or (NZ_JADNLF010000002_1_3 and NZ_JADNLF010000003_1_102 and NZ_JADNLF010000005_1_185 and NZ_JADNLF010000016_1_9)

Genes: NZ_JADNLF010000006_1_28, NZ_JADNLF010000002_1_3, NZ_JADNLF010000005_1_185, NZ_JADNLF010000003_1_102, NZ_JADNLF010000016_1_9